A KEGG organism pathway
Organism: Myotis myotis (greater mouse-eared bat) (Eukaryotes > Animals > Mammals > Chiroptera) (part 8 of 15)
Genes are placed on KEGG's reference pathway by orthology. The organism may not use every step.

Further reactions
- (Glc)3 (GlcNAc)2 (Man)9 (PP-Dol)1 + Protein asparagine <=> Dolichyl diphosphate + (Glc)3 (GlcNAc)2 (Man)9 (Asn)1. Protein asparagine + G00008 <=> Dolichyl diphosphate + G00009 (R05976, EC 2.4.99.18). Catalysed by dolichyl-diphosphooligosaccharide---protein glycosyltransferase subunit 4: OST4 (118669193); dolichyl-diphosphooligosaccharide---protein glycosyltransferase: STT3B (118668258), STT3A (118678154); dolichyl-diphosphooligosaccharide---protein glycosyltransferase subunit 1 (ribophorin I): RPN1 (118663111); dolichyl-diphosphooligosaccharide---protein glycosyltransferase subunit 2 (ribophorin II): RPN2 (118662821); dolichyl-diphosphooligosaccharide---protein glycosyltransferase subunit DAD1/OST2: DAD1 (118679417); dolichyl-diphosphooligosaccharide---protein glycosyltransferase subunit DDOST/WBP1: DDOST (118677739).
- ADP + Orthophosphate <=> ATP + H2O. ATP + H2O <=> ADP + Orthophosphate (R00086, EC 3.6.1.15, 3.6.1.5, 3.6.1.-). Catalysed by adenosinetriphosphatase: ENTPD2 (118655314); apyrase: ENTPD8 (118655283), ENTPD3 (118668367), ENTPD1 (118669925); nucleoside-triphosphatase: NTPCR (118678928).
- Malonyl-[acyl-carrier protein] + Hexadecanoyl-[acp] <=> 3-Oxostearoyl-[acp]. Hexadecanoyl-[acp] + Malonyl-[acyl-carrier protein] <=> 3-Oxostearoyl-[acp] + Acyl-carrier protein + CO2 (R07762, EC 2.3.1.179, 2.3.1.199). Catalysed by 3-oxoacyl-[acyl-carrier-protein] synthase II: OXSM; elongation of very long chain fatty acids protein 6: ELOVL6 (118672957).
- Octanoyl-[acp] <=> Octanoic acid. Octanoyl-[acp] + H2O <=> Acyl-carrier protein + Octanoic acid (R08157, EC 3.1.2.21). Catalysed by medium-chain acyl-[acyl-carrier-protein] hydrolase: OLAH.
- Decanoyl-[acp] <=> Decanoic acid. Decanoyl-[acp] + H2O <=> Acyl-carrier protein + Decanoic acid (R08158, EC 3.1.2.21). Catalysed by medium-chain acyl-[acyl-carrier-protein] hydrolase: OLAH.
- Tetradecanoyl-[acp] <=> Tetradecanoic acid. Tetradecanoyl-[acp] + H2O <=> Acyl-carrier protein + Tetradecanoic acid (R08159, EC 3.1.2.14). Catalysed by fatty acid synthase, animal type: FASN.
- Hexadecanoyl-[acp] <=> Hexadecanoic acid. Hexadecanoyl-[acp] + H2O <=> Acyl-carrier protein + Hexadecanoic acid (R01706, EC 2.3.1.85). Catalysed by fatty acid synthase, animal type: FASN.
- Hexadecanoic acid <=> Palmitoyl-CoA. Palmitoyl-CoA + H2O <=> CoA + Hexadecanoic acid (R01274, EC 3.1.2.2, 3.1.2.22). Catalysed by acyl-coenzyme A thioesterase 1/2/4: 118657803, ACOT4 (118657821); palmitoyl-protein thioesterase: PPT1 (118676629), PPT2 (118679541); acyl-coenzyme A thioesterase 7: ACOT7 (118675910).
- Palmitoyl-CoA + Retinol <=> CoA + Retinyl palmitate (R02367, EC 2.3.1.76). Catalysed by diacylglycerol O-acyltransferase 1: DGAT1; diacylglycerol O-acyltransferase 2-like protein 4: AWAT2 (118653504).
- Links Retinyl palmitate and Hexadecanoic acid + Retinol. Retinyl palmitate + H2O <=> Retinol + Hexadecanoic acid (R02368, EC 3.1.1.-). Catalysed by patatin-like phospholipase domain-containing protein 4: PNPLA4 (118657323).
- Retinol <=> Retinal. Retinol + NAD+ <=> Retinal + NADH + H+ (R02124, EC 1.1.1.1, 1.1.1.105). Catalysed by S-(hydroxymethyl)glutathione dehydrogenase / alcohol dehydrogenase: 118671686, 118675240; retinol dehydrogenase / 3alpha-hydroxysteroid dehydrogenase: DHRS9; retinol dehydrogenase 16: RDH16 (118651285), 118651286; alcohol dehydrogenase 1/7: 118671713, ADH1C (118671718), 118671722; alcohol dehydrogenase 6: 118671709; alcohol dehydrogenase 4: 118671694, 118671696; all-trans-retinol dehydrogenase (NAD+): SDR16C5 (118670855); dehydrogenase/reductase SDR family member 7C: DHRS7C (118672408).
- Retinal <=> beta-Carotene. beta-Carotene + Oxygen <=> 2 Retinal (R00032, EC 1.13.11.63). Catalysed by beta-carotene 15,15'-dioxygenase: 118671234, BCO1 (118674813).
- Retinal <=> Retinoate. Retinal + NAD+ + H2O <=> Retinoate + NADH + H+ (R02123, EC 1.2.1.36). Catalysed by retinal dehydrogenase: ALDH1A2 (118652741), ALDH1A1 (118667457), ALDH1A3 (118679269).
- Retinoate <=> all-trans-4-Hydroxyretinoic acid. Retinoate + [Reduced NADPH---hemoprotein reductase] + Oxygen <=> all-trans-4-Hydroxyretinoic acid + [Oxidized NADPH---hemoprotein reductase] + H2O (R08392, EC 1.14.14.1, 1.14.14.-). Catalysed by cytochrome P450 family 1 subfamily A1: 118675915; cytochrome P450 family 1 subfamily A2: 118675919; cytochrome P450 family 2 subfamily A: 118674681, 118674840, 118674844; cytochrome P450 family 2 subfamily B: 118674745; cytochrome P450 family 2 subfamily C: 118669861, 118669862, 118669933, 118669936; cytochrome P450 family 2 subfamily S1: 118674520; cytochrome P450 family 2 subfamily W1: 118659227; cytochrome P450 family 3 subfamily A: 118656485, 118656498, 118662413; cytochrome P450 family 26 subfamily A: 118670244; cytochrome P450 family 26 subfamily B: 118668866; cytochrome P450 family 26 subfamily C: 118670356.
- Retinal <=> Retinoate. Retinal + Oxygen + H2O <=> Retinoate + Hydrogen peroxide (R02125, EC 1.2.3.1). Catalysed by aldehyde oxidase: AOX1 (118661030), 118661465.
- Links Retinol and Retinyl ester. Acyl-CoA + Retinol <=> CoA + Retinyl ester (R02366, EC 2.3.1.76). Catalysed by diacylglycerol O-acyltransferase 1: DGAT1; diacylglycerol O-acyltransferase 2-like protein 4: AWAT2.
- Links Retinyl ester and 11-cis-Retinol. Retinyl ester + H2O <=> 11-cis-Retinol + Fatty acid (R08388, EC 3.1.1.64). Catalysed by retinoid isomerohydrolase / lutein isomerase: RPE65 (118677155).
- 11-cis-Retinol <=> 11-cis-Retinyl palmitate. Palmitoyl-CoA + 11-cis-Retinol <=> CoA + 11-cis-Retinyl palmitate (R08381, EC 2.3.1.76). Catalysed by diacylglycerol O-acyltransferase 1: DGAT1.
- 11-cis-Retinol <=> 11-cis-Retinyl palmitate. Palmitoylphosphatidylcholine + 11-cis-Retinol <=> 11-cis-Retinyl palmitate + 2-Acyl-sn-glycero-3-phosphocholine (R08389, EC 2.3.1.135). Catalysed by phosphatidylcholine-retinol O-acyltransferase: LRAT (118659260).
- Retinol <=> Retinal. Retinol + NADP+ <=> Retinal + NADPH + H+ (R08379, EC 1.1.1.300, 1.1.1.-). Catalysed by short-chain dehydrogenase/reductase 3: DHRS3 (118676160); dehydrogenase/reductase SDR family member 4: 118678978; retinol dehydrogenase 8: RDH8 (118658547); retinol dehydrogenase 10: RDH10 (118670937); retinol dehydrogenase 11: RDH11 (118656921); retinol dehydrogenase 12: RDH12 (118656932); retinol dehydrogenase 13: RDH13 (118655159).
- Links Retinol and Retinyl ester. Phosphatidylcholine + Retinol <=> 2-Acyl-sn-glycero-3-phosphocholine + Retinyl ester (R08387, EC 2.3.1.135). Catalysed by phosphatidylcholine-retinol O-acyltransferase: LRAT.
- CoA <=> Acyl-carrier protein. CoA + Apo-[acyl-carrier protein] <=> Adenosine 3',5'-bisphosphate + Acyl-carrier protein (R01625, EC 2.7.8.-). Catalysed by 4'-phosphopantetheinyl transferase: AASDHPPT (118664396).
- Pantetheine 4'-phosphate <=> Dephospho-CoA. Dephospho-CoA + H2O <=> Pantetheine 4'-phosphate + AMP (R03036, EC 3.6.1.9). Catalysed by ectonucleotide pyrophosphatase/phosphodiesterase family member 1/3: ENPP3 (118660164), ENPP1 (118660198).
- Malonyl-CoA <=> Very-long-chain 3-oxoacyl-CoA. Very-long-chain acyl-CoA + Malonyl-CoA <=> Very-long-chain 3-oxoacyl-CoA + CO2 + CoA (R10825, EC 2.3.1.199). Catalysed by elongation of very long chain fatty acids protein 6: ELOVL6; elongation of very long chain fatty acids protein 2: ELOVL2 (118677101); elongation of very long chain fatty acids protein 5: ELOVL5 (118659887); elongation of very long chain fatty acids protein 1: ELOVL1 (118676450); elongation of very long chain fatty acids protein 3: ELOVL3 (118669810); elongation of very long chain fatty acids protein 4: ELOVL4 (118659975); elongation of very long chain fatty acids protein 7: ELOVL7 (118655825).
- Acetoacetyl-CoA <=> Acetoacetate. Succinyl-CoA + Acetoacetate <=> Succinate + Acetoacetyl-CoA (R00410, EC 2.8.3.5). Catalysed by 3-oxoacid CoA-transferase: OXCT1 (118655862), OXCT2 (118677437).
- Acetoacetyl-CoA <=> Acetoacetate. ATP + Acetoacetate + CoA <=> AMP + Diphosphate + Acetoacetyl-CoA (R01357, EC 6.2.1.16). Catalysed by acetoacetyl-CoA synthetase: AACS (118655518).
- Cholesterol <=> Cholesterol sulfate. Cholesterol + Sulfate <=> Cholesterol sulfate + H2O (R08941, EC 3.1.6.2). Catalysed by steryl-sulfatase: STS (118657321).
- Cholesterol <=> Cholesterol sulfate. Cholesterol + 3'-Phosphoadenylyl sulfate <=> Cholesterol sulfate + Adenosine 3',5'-bisphosphate (R08977, EC 2.8.2.2). Catalysed by alcohol sulfotransferase: SULT2B1 (118655351).
- 3alpha,7alpha-Dihydroxy-5beta-cholestane <=> 3alpha,7alpha,12alpha-Trihydroxy-5beta-cholestane. 3alpha,7alpha-Dihydroxy-5beta-cholestane + [Reduced NADPH---hemoprotein reductase] + Oxygen <=> 3alpha,7alpha,12alpha-Trihydroxy-5beta-cholestane + [Oxidized NADPH---hemoprotein reductase] + H2O (R07204, EC 1.14.14.139). Catalysed by sterol 12-alpha-hydroxylase: 118668388.
- Chenodeoxycholoyl-CoA <=> Chenodeoxycholate. Chenodeoxycholoyl-CoA + AMP + Diphosphate <=> Chenodeoxycholate + CoA + ATP (R08743, EC 6.2.1.7). Catalysed by solute carrier family 27 (fatty acid transporter), member 5: SLC27A5.
- Episterol <=> 5,7,24(28)-Ergostatrienol. Episterol + 2 Ferrocytochrome b5 + Oxygen + 2 H+ <=> 5,7,24(28)-Ergostatrienol + 2 Ferricytochrome b5 + 2 H2O (R07505). Catalysed by Delta7-sterol 5-desaturase: SC5D.
- 24-Methylenecholesterol <=> 24-epi-Campesterol. 24-Methylenecholesterol + NADPH + H+ <=> 24-epi-Campesterol + NADP+ (R11096, EC 1.3.1.-). Catalysed by Delta24-sterol reductase: DHCR24.
- beta-Alanine <=> beta-Alanyl-L-lysine. ATP + L-Lysine + beta-Alanine <=> ADP + Orthophosphate + beta-Alanyl-L-lysine (R00910, EC 6.3.2.11). Catalysed by carnosine synthase: CARNS1 (118665217).
- beta-Alanine <=> Carnosine. ATP + L-Histidine + beta-Alanine <=> ADP + Orthophosphate + Carnosine (R01164, EC 6.3.2.11). Catalysed by carnosine synthase: CARNS1.
- Carnosine <=> beta-Alanyl-N(pi)-methyl-L-histidine. S-Adenosyl-L-methionine + Carnosine <=> S-Adenosyl-L-homocysteine + beta-Alanyl-N(pi)-methyl-L-histidine (R02144, EC 2.1.1.22). Catalysed by carnosine N-methyltransferase: CARNMT1 (118667450).
- beta-Alanine <=> Carnosine. Carnosine + H2O <=> beta-Alanine + L-Histidine (R01166, EC 3.4.13.18, 3.4.13.20). Catalysed by beta-Ala-His dipeptidase: CNDP1 (118663607); cytosolic nonspecific dipeptidase: CNDP2 (118663332).
- beta-Alanine + N(pi)-Methyl-L-histidine <=> beta-Alanyl-N(pi)-methyl-L-histidine. ATP + N(pi)-Methyl-L-histidine + beta-Alanine <=> ADP + Orthophosphate + beta-Alanyl-N(pi)-methyl-L-histidine (R03286, EC 6.3.2.11). Catalysed by carnosine synthase: CARNS1.
- beta-Alanine + N(pi)-Methyl-L-histidine <=> beta-Alanyl-N(pi)-methyl-L-histidine. beta-Alanyl-N(pi)-methyl-L-histidine + H2O <=> beta-Alanine + N(pi)-Methyl-L-histidine (R03288, EC 3.4.13.20). Catalysed by beta-Ala-His dipeptidase: CNDP1.
- 3-Oxopropanoate <=> beta-Alanine. beta-Alanine + 2-Oxoglutarate <=> 3-Oxopropanoate + L-Glutamate (R00908, EC 2.6.1.19). Catalysed by 4-aminobutyrate aminotransferase / (S)-3-amino-2-methylpropionate transaminase: ABAT.
- Propanoyl-CoA <=> (S)-Methylmalonyl-CoA. (S)-Methylmalonyl-CoA <=> Propanoyl-CoA + CO2 (R00923, EC 4.1.1.-). Catalysed by ethylmalonyl-CoA/methylmalonyl-CoA decarboxylase: ECHDC1 (118660408).
- Methylmalonate <=> (R)-Methylmalonyl-CoA. Methylmalonate + CoA + ATP <=> (R)-Methylmalonyl-CoA + AMP + Diphosphate (R03383, EC 6.2.1.-). Catalysed by malonyl-CoA/methylmalonyl-CoA synthetase: ACSF3 (118674498).
- Propanoyl-CoA <=> 2-Methylacetoacetyl-CoA. Propanoyl-CoA + Acetyl-CoA <=> CoA + 2-Methylacetoacetyl-CoA (R00927, EC 2.3.1.16). Catalysed by acetyl-CoA acyltransferase 2: ACAA2; acetyl-CoA acyltransferase: HADHB; acetyl-CoA acyltransferase 1: ACAA1.
- Propanoyl-CoA <=> Enzyme N6-(S-propyldihydrolipoyl)lysine. Propanoyl-CoA + Enzyme N6-(dihydrolipoyl)lysine <=> CoA + Enzyme N6-(S-propyldihydrolipoyl)lysine (R10998, EC 2.3.1.168). Catalysed by 2-oxoisovalerate dehydrogenase E2 component (dihydrolipoyl transacylase): DBT.
- 2,5-Dichloro-4-oxohex-2-enedioate <=> 2,5-Dichloro-carboxymethylenebut-2-en-4-olide. 2,5-Dichloro-carboxymethylenebut-2-en-4-olide + H2O <=> 2,5-Dichloro-4-oxohex-2-enedioate (R06835, EC 3.1.1.45). Catalysed by carboxymethylenebutenolidase: CMBL (118656799).
- L-Glutamate <=> L-Glutamine. L-Glutamine + H2O <=> L-Glutamate + Ammonia (R00256, EC 3.5.1.2, 6.3.5.5). Catalysed by glutaminase: GLS2 (118650219), GLS (118661210); carbamoyl-phosphate synthase / aspartate carbamoyltransferase / dihydroorotase: CAD.
- 2-Oxoglutaramate <=> 2-Oxoglutarate. 2-Oxoglutaramate + H2O <=> 2-Oxoglutarate + Ammonia (R00269, EC 3.5.1.3). Catalysed by omega-amidase: NIT2 (118674947).
- L-Glutamate <=> (S)-1-Pyrroline-5-carboxylate. (S)-1-Pyrroline-5-carboxylate + NAD+ + 2 H2O <=> L-Glutamate + NADH + H+ (R00707, EC 1.2.1.88). Catalysed by 1-pyrroline-5-carboxylate dehydrogenase: ALDH4A1.
- 2-Oxoglutarate <=> L-Glutamate. L-Glutamate + NAD+ + H2O <=> 2-Oxoglutarate + Ammonia + NADH + H+ (R00243, EC 1.4.1.3). Catalysed by glutamate dehydrogenase (NAD(P)+): GLUD1.
- Glycine + 2-Oxoglutarate <=> Glyoxylate + L-Glutamate. Glycine + H2O + Oxygen <=> Glyoxylate + Ammonia + Hydrogen peroxide (R00366, EC 1.4.3.3). Catalysed by D-amino-acid oxidase: DAO (118678552).
- Glyoxylate <=> Glycolate. Glycolate + NADP+ <=> Glyoxylate + NADPH + H+ (R00465, EC 1.1.1.79). Catalysed by glyoxylate/hydroxypyruvate reductase: GRHPR.
- Glyoxylate <=> (4R)-4-Hydroxy-2-oxoglutarate. (4R)-4-Hydroxy-2-oxoglutarate <=> Pyruvate + Glyoxylate (R00471, EC 4.1.3.16). Catalysed by 4-hydroxy-2-oxoglutarate aldolase: HOGA1 (118669893).
- (4R)-4-Hydroxy-2-oxoglutarate <=> L-erythro-4-Hydroxyglutamate. L-erythro-4-Hydroxyglutamate + 2-Oxoglutarate <=> (4R)-4-Hydroxy-2-oxoglutarate + L-Glutamate (R05052, EC 2.6.1.1). Catalysed by aspartate aminotransferase, cytoplasmic: GOT1L1, GOT1; aspartate aminotransferase, mitochondrial: GOT2.
- L-erythro-4-Hydroxyglutamate <=> L-1-Pyrroline-3-hydroxy-5-carboxylate. L-1-Pyrroline-3-hydroxy-5-carboxylate + NAD+ + 2 H2O <=> L-erythro-4-Hydroxyglutamate + NADH + H+ (R04444, EC 1.2.1.88). Catalysed by 1-pyrroline-5-carboxylate dehydrogenase: ALDH4A1.
- L-erythro-4-Hydroxyglutamate <=> L-1-Pyrroline-3-hydroxy-5-carboxylate. L-1-Pyrroline-3-hydroxy-5-carboxylate + NADP+ + 2 H2O <=> L-erythro-4-Hydroxyglutamate + NADPH + H+ (R04445, EC 1.2.1.88). Catalysed by 1-pyrroline-5-carboxylate dehydrogenase: ALDH4A1.
- L-erythro-4-Hydroxyglutamate <=> L-4-Hydroxyglutamate semialdehyde. L-erythro-4-Hydroxyglutamate + NADH + H+ <=> L-4-Hydroxyglutamate semialdehyde + NAD+ + H2O (R05051, EC 1.2.1.88). Catalysed by 1-pyrroline-5-carboxylate dehydrogenase: ALDH4A1.
- L-Serine + Glyoxylate <=> Glycine + Hydroxypyruvate. L-Serine + Pyruvate <=> Hydroxypyruvate + L-Alanine (R00585, EC 2.6.1.51). Catalysed by alanine-glyoxylate transaminase / serine-glyoxylate transaminase / serine-pyruvate transaminase: AGXT.
- Pyridoxine <=> Pyridoxine phosphate. ATP + Pyridoxine <=> ADP + Pyridoxine phosphate (R01909, EC 2.7.1.35). Catalysed by pyridoxine kinase: PDXK (118676869).
- Pyridoxine <=> Pyridoxine phosphate. Pyridoxine + Orthophosphate <=> Pyridoxine phosphate + H2O (R01911, EC 3.1.3.74). Catalysed by pyridoxal phosphatase: PDXP (118650382); pyridoxal phosphate phosphatase PHOSPHO2: PHOSPHO2 (118661668).
- Hydroxypyruvate <=> 2-Hydroxy-3-oxopropanoate (R01394, EC 5.3.1.22). Catalysed by hydroxypyruvate isomerase: HYI (118675483).
- Glycine <=> L-2-Amino-3-oxobutanoic acid. Acetyl-CoA + Glycine <=> CoA + L-2-Amino-3-oxobutanoic acid (R00371, EC 2.3.1.29). Catalysed by glycine C-acetyltransferase: GCAT (118651583).
- L-Threonine <=> L-2-Amino-3-oxobutanoic acid. L-Threonine + NAD+ <=> L-2-Amino-3-oxobutanoic acid + NADH + H+ (R01465, EC 1.1.1.103). Catalysed by threonine 3-dehydrogenase: 118657634.
- L-Aspartate <=> N-Acetyl-L-aspartate. Acetyl-CoA + L-Aspartate <=> CoA + N-Acetyl-L-aspartate (R00487, EC 2.3.1.17). Catalysed by aspartate N-acetyltransferase: ASPNAT (118665515).
- L-Aspartate <=> N-Acetyl-L-aspartate. N-Acetyl-L-aspartate + H2O <=> Acetate + L-Aspartate (R00488, EC 3.5.1.15). Catalysed by aspartoacylase: ASPA (118672401).
- D-Aspartate <=> Oxaloacetate. D-Aspartate + H2O + Oxygen <=> Oxaloacetate + Ammonia + Hydrogen peroxide (R00359, EC 1.4.3.1). Catalysed by D-aspartate oxidase: DDO (118660518).
- Acetate <=> Acetyl-CoA. Acetyl-CoA + H2O <=> CoA + Acetate (R00227, EC 3.1.2.1). Catalysed by acetyl-CoA hydrolase: ACOT12 (118656711).
- Acetate <=> Acetyl adenylate. ATP + Acetate <=> Diphosphate + Acetyl adenylate (R00316, EC 6.2.1.1). Catalysed by acetyl-CoA synthetase: ACSS1, ACSS2.
- Acetyl adenylate <=> Acetyl-CoA. Acetyl adenylate + CoA <=> AMP + Acetyl-CoA (R00236, EC 6.2.1.1). Catalysed by acetyl-CoA synthetase: ACSS1, ACSS2.
- Acetaldehyde <=> Acetate. Acetaldehyde + NAD+ + H2O <=> Acetate + NADH + H+ (R00710, EC 1.2.1.3). Catalysed by aldehyde dehydrogenase (NAD+): ALDH3A2, ALDH16A1, ALDH1B1, ALDH2; aldehyde dehydrogenase family 9 member A1: ALDH9A1; aldehyde dehydrogenase family 7 member A1: ALDH7A1.
- Acetaldehyde <=> Acetate. Acetaldehyde + NADP+ + H2O <=> Acetate + NADPH + H+ (R00711, EC 1.2.1.5). Catalysed by aldehyde dehydrogenase (NAD(P)+): ALDH3A1, ALDH3B1, 118665207.
- Pyruvate <=> (R)-Lactate. (R)-Lactate + 2 Ferricytochrome c <=> Pyruvate + 2 Ferrocytochrome c + 2 H+ (R00197, EC 1.1.2.4). Catalysed by D-lactate dehydrogenase (cytochrome): LDHD (118674682).
- Acetyl phosphate <=> Acetate. Acetyl phosphate + H2O <=> Acetate + Orthophosphate (R00317, EC 3.6.1.7). Catalysed by acylphosphatase: ACYP1 (118658204), ACYP2 (118669004).
- Pyruvate <=> Acetyl-CoA. Pyruvate + CoA + NAD+ <=> Acetyl-CoA + CO2 + NADH + H+ (R00209, EC 1.2.1.104). Catalysed by pyruvate dehydrogenase E1 component subunit alpha: PDHA1 (118653930), PDHA2 (118655527); pyruvate dehydrogenase E1 component subunit beta: PDHB (118667939); dihydrolipoyl dehydrogenase: DLD; pyruvate dehydrogenase E2 component (dihydrolipoyllysine-residue acetyltransferase): DLAT (118664346).
- Pyruvate <=> (S)-Lactate. (S)-Lactate + NAD+ <=> Pyruvate + NADH + H+ (R00703, EC 1.1.1.27). Catalysed by L-lactate dehydrogenase: LDHB (118651383), LDHAL6B (118660096), 118664257, LDHA (118664901), 118664903.
- Pyruvate <=> L-Cysteine. L-Cysteine + H2O <=> Hydrogen sulfide + Pyruvate + Ammonia (R00782, EC 4.4.1.1, 4.4.1.13). Catalysed by kynurenine---oxoglutarate transaminase / cysteine-S-conjugate beta-lyase / glutamine---phenylpyruvate transaminase: KYAT1, KYAT3; cystathionine gamma-lyase: CTH.
- L-Cystine <=> Thiocysteine. L-Cystine + H2O <=> Pyruvate + Ammonia + Thiocysteine (R02408, EC 4.4.1.1, 4.4.1.13). Catalysed by kynurenine---oxoglutarate transaminase / cysteine-S-conjugate beta-lyase / glutamine---phenylpyruvate transaminase: KYAT1, KYAT3; cystathionine gamma-lyase: CTH.
- L-Cysteate <=> 3-Sulfopyruvate. L-Cysteate + 2-Oxoglutarate <=> 3-Sulfopyruvate + L-Glutamate (R02433, EC 2.6.1.1). Catalysed by aspartate aminotransferase, cytoplasmic: GOT1L1, GOT1; aspartate aminotransferase, mitochondrial: GOT2.
- Pyruvate <=> Mercaptopyruvate. Mercaptopyruvate + Thioredoxin <=> Hydrogen sulfide + Pyruvate + Thioredoxin disulfide (R03105, EC 2.8.1.2). Catalysed by thiosulfate/3-mercaptopyruvate sulfurtransferase: TST (118651045), MPST (118651046).
- Mercaptopyruvate <=> L-Cysteine. L-Cysteine + 2-Oxoglutarate <=> Mercaptopyruvate + L-Glutamate (R00895, EC 2.6.1.3). Catalysed by cysteine transaminase: CISD1 (118670019).
- 3-Sulfinylpyruvate <=> 3-Sulfino-L-alanine. 3-Sulfino-L-alanine + 2-Oxoglutarate <=> 3-Sulfinylpyruvate + L-Glutamate (R02619, EC 2.6.1.1). Catalysed by aspartate aminotransferase, cytoplasmic: GOT1L1, GOT1; aspartate aminotransferase, mitochondrial: GOT2.
- 3-Sulfino-L-alanine <=> L-Cysteine. L-Cysteine + Oxygen <=> 3-Sulfino-L-alanine (R00893, EC 1.13.11.20). Catalysed by cysteine dioxygenase: CDO1 (118656665).
- L-Cysteine + [Enzyme]-cysteine <=> [Enzyme]-S-sulfanylcysteine. [Enzyme]-cysteine + L-Cysteine <=> [Enzyme]-S-sulfanylcysteine + L-Alanine (R07460, EC 2.8.1.7). Catalysed by cysteine desulfurase: NFS1 (118662806), 118676607.
- 3-Sulfino-L-alanine <=> Hypotaurine. 3-Sulfino-L-alanine <=> Hypotaurine + CO2 (R02466, EC 4.1.1.15, 4.1.1.29). Catalysed by glutamate decarboxylase: GAD1, GAD2; sulfinoalanine decarboxylase / aspartate 1-decarboxylase: CSAD, GADL1.
- Taurine <=> L-Cysteate. L-Cysteate <=> Taurine + CO2 (R01682, EC 4.1.1.15, 4.1.1.29). Catalysed by glutamate decarboxylase: GAD1, GAD2; sulfinoalanine decarboxylase / aspartate 1-decarboxylase: CSAD, GADL1.
- Hypotaurine <=> Taurine. Hypotaurine + NADPH + H+ + Oxygen <=> Taurine + NADP+ + H2O (R12959, EC 1.8.1.-). Catalysed by dimethylaniline monooxygenase (N-oxide forming) / hypotaurine monooxygenase: 118673357, FMO2 (118673452), 118673460, FMO3 (118673746).
- Mercaptopyruvate <=> L-Cysteine. L-Cysteine + 2-Oxoglutarate <=> Mercaptopyruvate + Glutamate (R00896, EC 2.6.1.1). Catalysed by aspartate aminotransferase, cytoplasmic: GOT1L1, GOT1; aspartate aminotransferase, mitochondrial: GOT2.
- Phosphoenolpyruvate <=> Pyruvate. Nucleoside triphosphate + Pyruvate <=> NDP + Phosphoenolpyruvate (R02320, EC 2.7.1.40). Catalysed by pyruvate kinase: PKM; pyruvate kinase isozymes R/L: PKLR.
- Oxaloacetate <=> L-Aspartate. L-Aspartate + H2O + Oxygen <=> Oxaloacetate + Ammonia + Hydrogen peroxide (R00357, EC 1.4.3.2). Catalysed by L-amino-acid oxidase: IL4I1, 118675115.
- 2-Oxoglutarate <=> Succinyl-CoA. 2-Oxoglutarate + CoA + NAD+ <=> Succinyl-CoA + CO2 + NADH + H+ (R08549, EC 1.2.1.105). Catalysed by 2-oxoglutarate dehydrogenase E1 component: OGDH, OGDHL; dihydrolipoyl dehydrogenase: DLD; 2-oxoglutarate dehydrogenase E2 component (dihydrolipoamide succinyltransferase): DLST, 118674021.
- D-Glutamate <=> D-Glutamine. D-Glutamine + H2O <=> D-Glutamate + Ammonia (R01579, EC 3.5.1.2). Catalysed by glutaminase: GLS2, GLS.
- D-Glutamate <=> 5-Oxo-D-proline. D-Glutamate <=> 5-Oxo-D-proline + H2O (R01583, EC 4.2.1.48). Catalysed by D-glutamate cyclase: DGLUCY (118659289).
- trans,trans-Farnesyl diphosphate <=> Squalene. 2 trans,trans-Farnesyl diphosphate + NADPH + H+ <=> Squalene + 2 Diphosphate + NADP+ (R06223, EC 2.5.1.21). Catalysed by farnesyl-diphosphate farnesyltransferase: FDFT1.
- Lanosterol <=> 4,4-Dimethyl-5alpha-cholesta-8,14,24-trien-3beta-ol. Lanosterol + 6 Reduced ferredoxin + 6 H+ + 3 Oxygen <=> 4,4-Dimethyl-5alpha-cholesta-8,14,24-trien-3beta-ol + Formate + 6 Oxidized ferredoxin + 4 H2O (R12323, EC 1.14.15.36). Catalysed by sterol 14alpha-demethylase: 118666242.
- Zymosterol <=> 5alpha-Cholesta-7,24-dien-3beta-ol (R04804, EC 5.3.3.5). Catalysed by cholestenol Delta-isomerase: EBP.
- Desmosterol <=> Cholesterol. Cholesterol + NADP+ <=> Desmosterol + H+ + NADPH (R01457, EC 1.3.1.72). Catalysed by Delta24-sterol reductase: DHCR24.
- 7-Dehydrodesmosterol <=> 7-Dehydrocholesterol. 7-Dehydrodesmosterol + NADPH + H+ <=> 7-Dehydrocholesterol + NADP+ (R07507, EC 1.3.1.72). Catalysed by Delta24-sterol reductase: DHCR24.
- Lathosterol <=> 5alpha-Cholesta-7,24-dien-3beta-ol. Lathosterol + NADP+ <=> 5alpha-Cholesta-7,24-dien-3beta-ol + NADPH + H+ (R05703, EC 1.3.1.72). Catalysed by Delta24-sterol reductase: DHCR24.
- 2-Methylpropanoyl-CoA <=> 2-Methylprop-2-enoyl-CoA. 2-Methylpropanoyl-CoA + Acceptor <=> 2-Methylprop-2-enoyl-CoA + Reduced acceptor (R02661, EC 1.3.8.1, 1.3.8.5, 1.3.8.7, 1.3.99.-). Catalysed by butyryl-CoA dehydrogenase: ACADS; acyl-CoA dehydrogenase: ACADM; short-chain 2-methylacyl-CoA dehydrogenase: ACADSB; isobutyryl-CoA dehydrogenase: ACAD8 (118678466).
- 2-Methylprop-2-enoyl-CoA <=> (S)-3-Hydroxyisobutyryl-CoA. 2-Methylprop-2-enoyl-CoA + H2O <=> (S)-3-Hydroxyisobutyryl-CoA (R04224, EC 4.2.1.17). Catalysed by enoyl-CoA hydratase: ECHS1; enoyl-CoA hydratase / 3-hydroxyacyl-CoA dehydrogenase / 3,2-trans-enoyl-CoA isomerase: EHHADH; enoyl-CoA hydratase / long-chain 3-hydroxyacyl-CoA dehydrogenase: HADHA.
- (S)-3-Hydroxyisobutyryl-CoA <=> (S)-3-Hydroxyisobutyrate. (S)-3-Hydroxyisobutyryl-CoA + H2O <=> CoA + (S)-3-Hydroxyisobutyrate (R05064, EC 3.1.2.4). Catalysed by 3-hydroxyisobutyryl-CoA hydrolase: HIBCH.
- (S)-3-Hydroxyisobutyrate <=> (S)-Methylmalonate semialdehyde. (S)-3-Hydroxyisobutyrate + NAD+ <=> (S)-Methylmalonate semialdehyde + NADH + H+ (R05066, EC 1.1.1.31). Catalysed by 3-hydroxyisobutyrate dehydrogenase: HIBADH (118666086).
- (S)-Methylmalonate semialdehyde <=> Propanoyl-CoA. (S)-Methylmalonate semialdehyde + CoA + NAD+ <=> Propanoyl-CoA + CO2 + NADH + H+ (R00935, EC 1.2.1.27). Catalysed by malonate-semialdehyde dehydrogenase (acetylating) / methylmalonate-semialdehyde dehydrogenase: ALDH6A1.
- (S)-Methylmalonate semialdehyde <=> Methylmalonate. (S)-Methylmalonate semialdehyde + NAD+ + H2O <=> Methylmalonate + NADH + H+ (R03869, EC 1.2.1.3). Catalysed by aldehyde dehydrogenase (NAD+): ALDH3A2, ALDH16A1, ALDH1B1, ALDH2; aldehyde dehydrogenase family 9 member A1: ALDH9A1; aldehyde dehydrogenase family 7 member A1: ALDH7A1.
- (S)-Methylmalonate semialdehyde <=> Methylmalonate. Methylmalonate + Hydrogen peroxide <=> (S)-Methylmalonate semialdehyde + Oxygen + H2O (R03871, EC 1.2.3.1). Catalysed by aldehyde oxidase: AOX1, 118661465.
- (S)-Methylmalonate semialdehyde <=> L-3-Aminoisobutanoate. L-3-Aminoisobutanoate + 2-Oxoglutarate <=> (S)-Methylmalonate semialdehyde + L-Glutamate (R04188, EC 2.6.1.22). Catalysed by 4-aminobutyrate aminotransferase / (S)-3-amino-2-methylpropionate transaminase: ABAT.
- 2-Methylpropanoyl-CoA <=> [Dihydrolipoyllysine-residue (2-methylpropanoyl)transferase] S-(2-methylpropanoyl)dihydrolipoyllysine. 2-Methylpropanoyl-CoA + Enzyme N6-(dihydrolipoyl)lysine <=> CoA + [Dihydrolipoyllysine-residue (2-methylpropanoyl)transferase] S-(2-methylpropanoyl)dihydrolipoyllysine (R02662, EC 2.3.1.168). Catalysed by 2-oxoisovalerate dehydrogenase E2 component (dihydrolipoyl transacylase): DBT.
- (9Z,12Z,15Z)-Octadecatrienoic acid <=> Phosphatidylcholine. Phosphatidylcholine + H2O <=> 1-Acyl-sn-glycero-3-phosphocholine + (9Z,12Z,15Z)-Octadecatrienoic acid (R07859, EC 3.1.1.4). Catalysed by secretory phospholipase A2: 118656904, PLA2G12B (118670137), PLA2G12A (118673046), PLA2G5 (118675262), 118676459, 118676956, 118676957, PLA2G2E (118676958), PLA2G2F (118677070), PLA2G2D (118677115), PLA2G2C (118677245), PLA2G1B (118678152), PLA2G3 (118678259); phospholipase B1, membrane-associated: PLB1 (118669149); cytosolic phospholipase A2: PLA2G4B (118650182), PLA2G4E (118650204), PLA2G4F (118650220), PLA2G4D (118664483), PLA2G4A (118673123); calcium-independent phospholipase A2: PLA2G6 (118651011); HRAS-like suppressor 3: PLAAT3 (118665390).
- Phosphatidylcholine <=> Phosphatidate. Phosphatidylcholine + H2O <=> Phosphatidate + Choline (R01310, EC 3.1.4.4). Catalysed by phospholipase D1/2: PLD2 (118671949), PLD1 (118675412); phospholipase D3/4: PLD4 (118655070), PLD3 (118674497).
- Phosphatidylcholine <=> Phosphatidylserine. Phosphatidylcholine + L-Serine <=> Phosphatidylserine + Choline (R07377). Catalysed by phosphatidylserine synthase 1: PTDSS1 (118670645).

This pathway is Metabolic pathways - Myotis myotis (greater mouse-eared bat).
KEGG pathway mmyo01100
